Lactobacillus plantarum strain RI-029 (Tjmoutinho/Lactobacillus): Glutathione metabolism
Organism: Lactiplantibacillus plantarum
5 reactions and 4 genes.
The model file names no subsystems; reactions are grouped by the subsystem or pathway that their identifiers have in BiGG, VMH, KEGG or MetaCyc, so a group may be only a fragment of its pathway.

1. L-cysteinylglycine dipeptidase, EC 3.4.11.1, 3.4.11.2, 3.4.11.23
   H2O + Cys-Gly ⇌ Glycine + L-Cysteine  (cytosol)
   Genes: 1590_._624_._peg_._1002

2. gamma-L-Glutamyl-L-cysteine:glycine ligase (ADP-forming), EC 6.3.2.3
   ATP + Glycine + gamma-Glutamylcysteine → ADP + Phosphate + GSH + H+  (cytosol)
   Genes: 1590_._624_._peg_._1624

3. Glutathione:hydrogen-peroxide oxidoreductase, EC 1.11.1.9
   H2O2 + 2 GSH → 2 H2O + Oxidized glutathione  (cytosol)
   Genes: 1590_._624_._peg_._969 or 1590_._624_._peg_._969

4. Thiosulfate:thiol sulfurtransferase, EC 2.8.1.3
   2 GSH + H2S2O3 ⇌ H+ + Sulfite + Oxidized glutathione + H2S  (cytosol)
   Genes: 1590_._624_._peg_._1167

5. L-Glutamate:L-cysteine gamma-ligase (ADP-forming), EC 6.3.2.2
   ATP + L-Glutamate + L-Cysteine → ADP + Phosphate + H+ + gamma-Glutamylcysteine  (cytosol)
   Genes: 1590_._624_._peg_._1624